model (LoLab-MSM/anrm): Reactions with no subsystem (part 21 of 21)
Organism: an organism or community that the file does not name
1654 reactions.

1591. r1412
   FADD(bDD=None, bDED1=1, bDED2=2) ._br_proC8(bDED=2) ._br_proC8(bDED=1) + C8(bf=1, state='A') ._br_RIP1(bDD=2, btraf=None, bRHIM=1, bMLKL=None, state='unmod') ._br_TNFR1(blig=None, bDD=3) ._br_TRADD(bDD1=3, bDD2=2) => TNFR1(blig=None, bDD=1) ._br_TRADD(bDD1=1, bDD2=None) + C8(bf=1, state='A') ._br_FADD(bDD=2, bDED1=3, bDED2=4) ._br_RIP1(bDD=2, btraf=None, bRHIM=1, bMLKL=None, state='unmod') ._br_proC8(bDED=4) ._br_proC8(bDED=3)  (default)

1592. r1469
   cIAP(btraf=None) + C8(bf=1, state='A') ._br_RIP1(bDD=2, btraf=3, bRHIM=1, bMLKL=None, state='unmod') ._br_TNFR1(blig=None, bDD=4) ._br_TRADD(bDD1=4, bDD2=2) ._br_TRAF(brip=3, bciap=None, zfinger=None) <=> C8(bf=1, state='A') ._br_RIP1(bDD=2, btraf=3, bRHIM=1, bMLKL=None, state='unmod') ._br_TNFR1(blig=None, bDD=4) ._br_TRADD(bDD1=4, bDD2=2) ._br_TRAF(brip=3, bciap=5, zfinger=None) ._br_cIAP(btraf=5)  (default)

1593. r1478
   CYLD(btraf=None, state='U') + C8(bf=1, state='A') ._br_RIP1(bDD=2, btraf=3, bRHIM=1, bMLKL=None, state='unmod') ._br_TNFR1(blig=None, bDD=4) ._br_TRADD(bDD1=4, bDD2=2) ._br_TRAF(brip=3, bciap=5, zfinger=None) ._br_cIAP(btraf=5) <=> C8(bf=1, state='A') ._br_CYLD(btraf=2, state='U') ._br_RIP1(bDD=3, btraf=4, bRHIM=1, bMLKL=None, state='unmod') ._br_TNFR1(blig=None, bDD=5) ._br_TRADD(bDD1=5, bDD2=3) ._br_TRAF(brip=4, bciap=6, zfinger=2) ._br_cIAP(btraf=6)  (default)

1594. r1470
   cIAP(btraf=None) + C8(bf=1, state='A') ._br_CYLD(btraf=2, state='U') ._br_RIP1(bDD=3, btraf=4, bRHIM=1, bMLKL=None, state='unmod') ._br_TNFR1(blig=None, bDD=5) ._br_TRADD(bDD1=5, bDD2=3) ._br_TRAF(brip=4, bciap=None, zfinger=2) <=> C8(bf=1, state='A') ._br_CYLD(btraf=2, state='U') ._br_RIP1(bDD=3, btraf=4, bRHIM=1, bMLKL=None, state='unmod') ._br_TNFR1(blig=None, bDD=5) ._br_TRADD(bDD1=5, bDD2=3) ._br_TRAF(brip=4, bciap=6, zfinger=2) ._br_cIAP(btraf=6)  (default)

1595. r1505
   FADD(bDD=None, bDED1=1, bDED2=2) ._br_flip_L(bDED=2) ._br_proC8(bDED=1) + C8(bf=1, state='A') ._br_CYLD(btraf=2, state='U') ._br_RIP1(bDD=3, btraf=4, bRHIM=1, bMLKL=None, state='unmod') ._br_TNFR1(blig=None, bDD=5) ._br_TRADD(bDD1=5, bDD2=3) ._br_TRAF(brip=4, bciap=6, zfinger=2) ._br_cIAP(btraf=6) => CYLD(btraf=1, state='U') ._br_TRAF(brip=None, bciap=2, zfinger=1) ._br_cIAP(btraf=2) + TNFR1(blig=None, bDD=1) ._br_TRADD(bDD1=1, bDD2=None) + C8(bf=1, state='A') ._br_FADD(bDD=2, bDED1=3, bDED2=4) ._br_RIP1(bDD=2, btraf=None, bRHIM=1, bMLKL=None, state='unmod') ._br_flip_L(bDED=4) ._br_proC8(bDED=3)  (default)

1596. r1506
   FADD(bDD=None, bDED1=1, bDED2=2) ._br_flip_L(bDED=1) ._br_proC8(bDED=2) + C8(bf=1, state='A') ._br_CYLD(btraf=2, state='U') ._br_RIP1(bDD=3, btraf=4, bRHIM=1, bMLKL=None, state='unmod') ._br_TNFR1(blig=None, bDD=5) ._br_TRADD(bDD1=5, bDD2=3) ._br_TRAF(brip=4, bciap=6, zfinger=2) ._br_cIAP(btraf=6) => CYLD(btraf=1, state='U') ._br_TRAF(brip=None, bciap=2, zfinger=1) ._br_cIAP(btraf=2) + TNFR1(blig=None, bDD=1) ._br_TRADD(bDD1=1, bDD2=None) + C8(bf=1, state='A') ._br_FADD(bDD=2, bDED1=3, bDED2=4) ._br_RIP1(bDD=2, btraf=None, bRHIM=1, bMLKL=None, state='unmod') ._br_flip_L(bDED=3) ._br_proC8(bDED=4)  (default)

1597. r1507
   FADD(bDD=None, bDED1=1, bDED2=2) ._br_proC8(bDED=2) ._br_proC8(bDED=1) + C8(bf=1, state='A') ._br_CYLD(btraf=2, state='U') ._br_RIP1(bDD=3, btraf=4, bRHIM=1, bMLKL=None, state='unmod') ._br_TNFR1(blig=None, bDD=5) ._br_TRADD(bDD1=5, bDD2=3) ._br_TRAF(brip=4, bciap=6, zfinger=2) ._br_cIAP(btraf=6) => CYLD(btraf=1, state='U') ._br_TRAF(brip=None, bciap=2, zfinger=1) ._br_cIAP(btraf=2) + TNFR1(blig=None, bDD=1) ._br_TRADD(bDD1=1, bDD2=None) + C8(bf=1, state='A') ._br_FADD(bDD=2, bDED1=3, bDED2=4) ._br_RIP1(bDD=2, btraf=None, bRHIM=1, bMLKL=None, state='unmod') ._br_proC8(bDED=4) ._br_proC8(bDED=3)  (default)

1598. r1497
   FADD(bDD=None, bDED1=1, bDED2=2) ._br_flip_L(bDED=2) ._br_proC8(bDED=1) + C8(bf=1, state='A') ._br_RIP1(bDD=2, btraf=3, bRHIM=1, bMLKL=None, state='unmod') ._br_TNFR1(blig=None, bDD=4) ._br_TRADD(bDD1=4, bDD2=2) ._br_TRAF(brip=3, bciap=5, zfinger=None) ._br_cIAP(btraf=5) => TRAF(brip=None, bciap=1, zfinger=None) ._br_cIAP(btraf=1) + TNFR1(blig=None, bDD=1) ._br_TRADD(bDD1=1, bDD2=None) + C8(bf=1, state='A') ._br_FADD(bDD=2, bDED1=3, bDED2=4) ._br_RIP1(bDD=2, btraf=None, bRHIM=1, bMLKL=None, state='unmod') ._br_flip_L(bDED=4) ._br_proC8(bDED=3)  (default)

1599. r1498
   FADD(bDD=None, bDED1=1, bDED2=2) ._br_flip_L(bDED=1) ._br_proC8(bDED=2) + C8(bf=1, state='A') ._br_RIP1(bDD=2, btraf=3, bRHIM=1, bMLKL=None, state='unmod') ._br_TNFR1(blig=None, bDD=4) ._br_TRADD(bDD1=4, bDD2=2) ._br_TRAF(brip=3, bciap=5, zfinger=None) ._br_cIAP(btraf=5) => TRAF(brip=None, bciap=1, zfinger=None) ._br_cIAP(btraf=1) + TNFR1(blig=None, bDD=1) ._br_TRADD(bDD1=1, bDD2=None) + C8(bf=1, state='A') ._br_FADD(bDD=2, bDED1=3, bDED2=4) ._br_RIP1(bDD=2, btraf=None, bRHIM=1, bMLKL=None, state='unmod') ._br_flip_L(bDED=3) ._br_proC8(bDED=4)  (default)

1600. r1499
   FADD(bDD=None, bDED1=1, bDED2=2) ._br_proC8(bDED=2) ._br_proC8(bDED=1) + C8(bf=1, state='A') ._br_RIP1(bDD=2, btraf=3, bRHIM=1, bMLKL=None, state='unmod') ._br_TNFR1(blig=None, bDD=4) ._br_TRADD(bDD1=4, bDD2=2) ._br_TRAF(brip=3, bciap=5, zfinger=None) ._br_cIAP(btraf=5) => TRAF(brip=None, bciap=1, zfinger=None) ._br_cIAP(btraf=1) + TNFR1(blig=None, bDD=1) ._br_TRADD(bDD1=1, bDD2=None) + C8(bf=1, state='A') ._br_FADD(bDD=2, bDED1=3, bDED2=4) ._br_RIP1(bDD=2, btraf=None, bRHIM=1, bMLKL=None, state='unmod') ._br_proC8(bDED=4) ._br_proC8(bDED=3)  (default)

1601. r1472
   cIAP(btraf=None) + C8(bf=1, state='A') ._br_RIP1(bDD=2, btraf=3, bRHIM=1, bMLKL=None, state='unmod') ._br_TRADD(bDD1=None, bDD2=2) ._br_TRAF(brip=3, bciap=None, zfinger=None) <=> C8(bf=1, state='A') ._br_RIP1(bDD=2, btraf=3, bRHIM=1, bMLKL=None, state='unmod') ._br_TRADD(bDD1=None, bDD2=2) ._br_TRAF(brip=3, bciap=4, zfinger=None) ._br_cIAP(btraf=4)  (default)

1602. r1484
   CYLD(btraf=None, state='U') + C8(bf=1, state='A') ._br_RIP1(bDD=2, btraf=3, bRHIM=1, bMLKL=None, state='unmod') ._br_TRADD(bDD1=None, bDD2=2) ._br_TRAF(brip=3, bciap=4, zfinger=None) ._br_cIAP(btraf=4) <=> C8(bf=1, state='A') ._br_CYLD(btraf=2, state='U') ._br_RIP1(bDD=3, btraf=4, bRHIM=1, bMLKL=None, state='unmod') ._br_TRADD(bDD1=None, bDD2=3) ._br_TRAF(brip=4, bciap=5, zfinger=2) ._br_cIAP(btraf=5)  (default)

1603. r1473
   cIAP(btraf=None) + C8(bf=1, state='A') ._br_CYLD(btraf=2, state='U') ._br_RIP1(bDD=3, btraf=4, bRHIM=1, bMLKL=None, state='unmod') ._br_TRADD(bDD1=None, bDD2=3) ._br_TRAF(brip=4, bciap=None, zfinger=2) <=> C8(bf=1, state='A') ._br_CYLD(btraf=2, state='U') ._br_RIP1(bDD=3, btraf=4, bRHIM=1, bMLKL=None, state='unmod') ._br_TRADD(bDD1=None, bDD2=3) ._br_TRAF(brip=4, bciap=5, zfinger=2) ._br_cIAP(btraf=5)  (default)

1604. r1476
   CYLD(btraf=None, state='U') + C8(bf=1, state='A') ._br_RIP1(bDD=2, btraf=3, bRHIM=1, bMLKL=None, state='unmod') ._br_TNFR1(blig=None, bDD=4) ._br_TRADD(bDD1=4, bDD2=2) ._br_TRAF(brip=3, bciap=None, zfinger=None) <=> C8(bf=1, state='A') ._br_CYLD(btraf=2, state='U') ._br_RIP1(bDD=3, btraf=4, bRHIM=1, bMLKL=None, state='unmod') ._br_TNFR1(blig=None, bDD=5) ._br_TRADD(bDD1=5, bDD2=3) ._br_TRAF(brip=4, bciap=None, zfinger=2)  (default)

1605. r1501
   FADD(bDD=None, bDED1=1, bDED2=2) ._br_flip_L(bDED=2) ._br_proC8(bDED=1) + C8(bf=1, state='A') ._br_CYLD(btraf=2, state='U') ._br_RIP1(bDD=3, btraf=4, bRHIM=1, bMLKL=None, state='unmod') ._br_TNFR1(blig=None, bDD=5) ._br_TRADD(bDD1=5, bDD2=3) ._br_TRAF(brip=4, bciap=None, zfinger=2) => CYLD(btraf=1, state='U') ._br_TRAF(brip=None, bciap=None, zfinger=1) + TNFR1(blig=None, bDD=1) ._br_TRADD(bDD1=1, bDD2=None) + C8(bf=1, state='A') ._br_FADD(bDD=2, bDED1=3, bDED2=4) ._br_RIP1(bDD=2, btraf=None, bRHIM=1, bMLKL=None, state='unmod') ._br_flip_L(bDED=4) ._br_proC8(bDED=3)  (default)

1606. r1502
   FADD(bDD=None, bDED1=1, bDED2=2) ._br_flip_L(bDED=1) ._br_proC8(bDED=2) + C8(bf=1, state='A') ._br_CYLD(btraf=2, state='U') ._br_RIP1(bDD=3, btraf=4, bRHIM=1, bMLKL=None, state='unmod') ._br_TNFR1(blig=None, bDD=5) ._br_TRADD(bDD1=5, bDD2=3) ._br_TRAF(brip=4, bciap=None, zfinger=2) => CYLD(btraf=1, state='U') ._br_TRAF(brip=None, bciap=None, zfinger=1) + TNFR1(blig=None, bDD=1) ._br_TRADD(bDD1=1, bDD2=None) + C8(bf=1, state='A') ._br_FADD(bDD=2, bDED1=3, bDED2=4) ._br_RIP1(bDD=2, btraf=None, bRHIM=1, bMLKL=None, state='unmod') ._br_flip_L(bDED=3) ._br_proC8(bDED=4)  (default)

1607. r1503
   FADD(bDD=None, bDED1=1, bDED2=2) ._br_proC8(bDED=2) ._br_proC8(bDED=1) + C8(bf=1, state='A') ._br_CYLD(btraf=2, state='U') ._br_RIP1(bDD=3, btraf=4, bRHIM=1, bMLKL=None, state='unmod') ._br_TNFR1(blig=None, bDD=5) ._br_TRADD(bDD1=5, bDD2=3) ._br_TRAF(brip=4, bciap=None, zfinger=2) => CYLD(btraf=1, state='U') ._br_TRAF(brip=None, bciap=None, zfinger=1) + TNFR1(blig=None, bDD=1) ._br_TRADD(bDD1=1, bDD2=None) + C8(bf=1, state='A') ._br_FADD(bDD=2, bDED1=3, bDED2=4) ._br_RIP1(bDD=2, btraf=None, bRHIM=1, bMLKL=None, state='unmod') ._br_proC8(bDED=4) ._br_proC8(bDED=3)  (default)

1608. r1482
   CYLD(btraf=None, state='U') + C8(bf=1, state='A') ._br_RIP1(bDD=2, btraf=3, bRHIM=1, bMLKL=None, state='unmod') ._br_TRADD(bDD1=None, bDD2=2) ._br_TRAF(brip=3, bciap=None, zfinger=None) <=> C8(bf=1, state='A') ._br_CYLD(btraf=2, state='U') ._br_RIP1(bDD=3, btraf=4, bRHIM=1, bMLKL=None, state='unmod') ._br_TRADD(bDD1=None, bDD2=3) ._br_TRAF(brip=4, bciap=None, zfinger=2)  (default)

1609. r1495
   FADD(bDD=None, bDED1=1, bDED2=2) ._br_proC8(bDED=2) ._br_proC8(bDED=1) + C8(bf=1, state='A') ._br_RIP1(bDD=2, btraf=3, bRHIM=1, bMLKL=None, state='unmod') ._br_TNFR1(blig=None, bDD=4) ._br_TRADD(bDD1=4, bDD2=2) ._br_TRAF(brip=3, bciap=None, zfinger=None) => TRAF(brip=None, bciap=None, zfinger=None) + TNFR1(blig=None, bDD=1) ._br_TRADD(bDD1=1, bDD2=None) + C8(bf=1, state='A') ._br_FADD(bDD=2, bDED1=3, bDED2=4) ._br_RIP1(bDD=2, btraf=None, bRHIM=1, bMLKL=None, state='unmod') ._br_proC8(bDED=4) ._br_proC8(bDED=3)  (default)

1610. r1533
   TNFa(brec=None) + C8(bf=1, state='A') ._br_RIP1(bDD=2, btraf=3, bRHIM=1, bMLKL=None, state='ub') ._br_TNFR1(blig=None, bDD=4) ._br_TRADD(bDD1=4, bDD2=2) ._br_TRAF(brip=3, bciap=None, zfinger=None) <=> C8(bf=1, state='A') ._br_RIP1(bDD=2, btraf=3, bRHIM=1, bMLKL=None, state='ub') ._br_TNFR1(blig=5, bDD=4) ._br_TNFa(brec=5) ._br_TRADD(bDD1=4, bDD2=2) ._br_TRAF(brip=3, bciap=None, zfinger=None)  (default)

1611. r1543
   CYLD(btraf=None, state='U') + C8(bf=1, state='A') ._br_RIP1(bDD=2, btraf=3, bRHIM=1, bMLKL=None, state='ub') ._br_TNFR1(blig=5, bDD=4) ._br_TNFa(brec=5) ._br_TRADD(bDD1=4, bDD2=2) ._br_TRAF(brip=3, bciap=None, zfinger=None) <=> C8(bf=1, state='A') ._br_CYLD(btraf=2, state='U') ._br_RIP1(bDD=3, btraf=4, bRHIM=1, bMLKL=None, state='ub') ._br_TNFR1(blig=6, bDD=5) ._br_TNFa(brec=6) ._br_TRADD(bDD1=5, bDD2=3) ._br_TRAF(brip=4, bciap=None, zfinger=2)  (default)

1612. r1534
   TNFa(brec=None) + C8(bf=1, state='A') ._br_CYLD(btraf=2, state='U') ._br_RIP1(bDD=3, btraf=4, bRHIM=1, bMLKL=None, state='ub') ._br_TNFR1(blig=None, bDD=5) ._br_TRADD(bDD1=5, bDD2=3) ._br_TRAF(brip=4, bciap=None, zfinger=2) <=> C8(bf=1, state='A') ._br_CYLD(btraf=2, state='U') ._br_RIP1(bDD=3, btraf=4, bRHIM=1, bMLKL=None, state='ub') ._br_TNFR1(blig=6, bDD=5) ._br_TNFa(brec=6) ._br_TRADD(bDD1=5, bDD2=3) ._br_TRAF(brip=4, bciap=None, zfinger=2)  (default)

1613. r1545
   C8(bf=1, state='A') ._br_CYLD(btraf=2, state='U') ._br_RIP1(bDD=3, btraf=4, bRHIM=1, bMLKL=None, state='ub') ._br_TNFR1(blig=6, bDD=5) ._br_TNFa(brec=6) ._br_TRADD(bDD1=5, bDD2=3) ._br_TRAF(brip=4, bciap=None, zfinger=2) => C8(bf=1, state='A') ._br_CYLD(btraf=2, state='U') ._br_RIP1(bDD=3, btraf=4, bRHIM=1, bMLKL=None, state='unmod') ._br_TNFR1(blig=6, bDD=5) ._br_TNFa(brec=6) ._br_TRADD(bDD1=5, bDD2=3) ._br_TRAF(brip=4, bciap=None, zfinger=2)  (default)

1614. r1569
   FADD(bDD=None, bDED1=1, bDED2=2) ._br_flip_L(bDED=2) ._br_proC8(bDED=1) + C8(bf=1, state='A') ._br_CYLD(btraf=2, state='U') ._br_RIP1(bDD=3, btraf=4, bRHIM=1, bMLKL=None, state='ub') ._br_TNFR1(blig=6, bDD=5) ._br_TNFa(brec=6) ._br_TRADD(bDD1=5, bDD2=3) ._br_TRAF(brip=4, bciap=None, zfinger=2) => CYLD(btraf=1, state='U') ._br_TRAF(brip=None, bciap=None, zfinger=1) + TNFR1(blig=2, bDD=1) ._br_TNFa(brec=2) ._br_TRADD(bDD1=1, bDD2=None) + C8(bf=1, state='A') ._br_FADD(bDD=2, bDED1=3, bDED2=4) ._br_RIP1(bDD=2, btraf=None, bRHIM=1, bMLKL=None, state='ub') ._br_flip_L(bDED=4) ._br_proC8(bDED=3)  (default)

1615. r1570
   FADD(bDD=None, bDED1=1, bDED2=2) ._br_flip_L(bDED=1) ._br_proC8(bDED=2) + C8(bf=1, state='A') ._br_CYLD(btraf=2, state='U') ._br_RIP1(bDD=3, btraf=4, bRHIM=1, bMLKL=None, state='ub') ._br_TNFR1(blig=6, bDD=5) ._br_TNFa(brec=6) ._br_TRADD(bDD1=5, bDD2=3) ._br_TRAF(brip=4, bciap=None, zfinger=2) => CYLD(btraf=1, state='U') ._br_TRAF(brip=None, bciap=None, zfinger=1) + TNFR1(blig=2, bDD=1) ._br_TNFa(brec=2) ._br_TRADD(bDD1=1, bDD2=None) + C8(bf=1, state='A') ._br_FADD(bDD=2, bDED1=3, bDED2=4) ._br_RIP1(bDD=2, btraf=None, bRHIM=1, bMLKL=None, state='ub') ._br_flip_L(bDED=3) ._br_proC8(bDED=4)  (default)

1616. r1571
   FADD(bDD=None, bDED1=1, bDED2=2) ._br_proC8(bDED=2) ._br_proC8(bDED=1) + C8(bf=1, state='A') ._br_CYLD(btraf=2, state='U') ._br_RIP1(bDD=3, btraf=4, bRHIM=1, bMLKL=None, state='ub') ._br_TNFR1(blig=6, bDD=5) ._br_TNFa(brec=6) ._br_TRADD(bDD1=5, bDD2=3) ._br_TRAF(brip=4, bciap=None, zfinger=2) => CYLD(btraf=1, state='U') ._br_TRAF(brip=None, bciap=None, zfinger=1) + TNFR1(blig=2, bDD=1) ._br_TNFa(brec=2) ._br_TRADD(bDD1=1, bDD2=None) + C8(bf=1, state='A') ._br_FADD(bDD=2, bDED1=3, bDED2=4) ._br_RIP1(bDD=2, btraf=None, bRHIM=1, bMLKL=None, state='ub') ._br_proC8(bDED=4) ._br_proC8(bDED=3)  (default)

1617. r1565
   FADD(bDD=None, bDED1=1, bDED2=2) ._br_flip_L(bDED=2) ._br_proC8(bDED=1) + C8(bf=1, state='A') ._br_RIP1(bDD=2, btraf=3, bRHIM=1, bMLKL=None, state='ub') ._br_TNFR1(blig=5, bDD=4) ._br_TNFa(brec=5) ._br_TRADD(bDD1=4, bDD2=2) ._br_TRAF(brip=3, bciap=None, zfinger=None) => TRAF(brip=None, bciap=None, zfinger=None) + TNFR1(blig=2, bDD=1) ._br_TNFa(brec=2) ._br_TRADD(bDD1=1, bDD2=None) + C8(bf=1, state='A') ._br_FADD(bDD=2, bDED1=3, bDED2=4) ._br_RIP1(bDD=2, btraf=None, bRHIM=1, bMLKL=None, state='ub') ._br_flip_L(bDED=4) ._br_proC8(bDED=3)  (default)

1618. r1566
   FADD(bDD=None, bDED1=1, bDED2=2) ._br_flip_L(bDED=1) ._br_proC8(bDED=2) + C8(bf=1, state='A') ._br_RIP1(bDD=2, btraf=3, bRHIM=1, bMLKL=None, state='ub') ._br_TNFR1(blig=5, bDD=4) ._br_TNFa(brec=5) ._br_TRADD(bDD1=4, bDD2=2) ._br_TRAF(brip=3, bciap=None, zfinger=None) => TRAF(brip=None, bciap=None, zfinger=None) + TNFR1(blig=2, bDD=1) ._br_TNFa(brec=2) ._br_TRADD(bDD1=1, bDD2=None) + C8(bf=1, state='A') ._br_FADD(bDD=2, bDED1=3, bDED2=4) ._br_RIP1(bDD=2, btraf=None, bRHIM=1, bMLKL=None, state='ub') ._br_flip_L(bDED=3) ._br_proC8(bDED=4)  (default)

1619. r1567
   FADD(bDD=None, bDED1=1, bDED2=2) ._br_proC8(bDED=2) ._br_proC8(bDED=1) + C8(bf=1, state='A') ._br_RIP1(bDD=2, btraf=3, bRHIM=1, bMLKL=None, state='ub') ._br_TNFR1(blig=5, bDD=4) ._br_TNFa(brec=5) ._br_TRADD(bDD1=4, bDD2=2) ._br_TRAF(brip=3, bciap=None, zfinger=None) => TRAF(brip=None, bciap=None, zfinger=None) + TNFR1(blig=2, bDD=1) ._br_TNFa(brec=2) ._br_TRADD(bDD1=1, bDD2=None) + C8(bf=1, state='A') ._br_FADD(bDD=2, bDED1=3, bDED2=4) ._br_RIP1(bDD=2, btraf=None, bRHIM=1, bMLKL=None, state='ub') ._br_proC8(bDED=4) ._br_proC8(bDED=3)  (default)

1620. r1538
   cIAP(btraf=None) + C8(bf=1, state='A') ._br_RIP1(bDD=2, btraf=3, bRHIM=1, bMLKL=None, state='ub') ._br_TNFR1(blig=None, bDD=4) ._br_TRADD(bDD1=4, bDD2=2) ._br_TRAF(brip=3, bciap=None, zfinger=None) <=> C8(bf=1, state='A') ._br_RIP1(bDD=2, btraf=3, bRHIM=1, bMLKL=None, state='ub') ._br_TNFR1(blig=None, bDD=4) ._br_TRADD(bDD1=4, bDD2=2) ._br_TRAF(brip=3, bciap=5, zfinger=None) ._br_cIAP(btraf=5)  (default)

1621. r1541
   CYLD(btraf=None, state='U') + C8(bf=1, state='A') ._br_RIP1(bDD=2, btraf=3, bRHIM=1, bMLKL=None, state='ub') ._br_TNFR1(blig=None, bDD=4) ._br_TRADD(bDD1=4, bDD2=2) ._br_TRAF(brip=3, bciap=5, zfinger=None) ._br_cIAP(btraf=5) <=> C8(bf=1, state='A') ._br_CYLD(btraf=2, state='U') ._br_RIP1(bDD=3, btraf=4, bRHIM=1, bMLKL=None, state='ub') ._br_TNFR1(blig=None, bDD=5) ._br_TRADD(bDD1=5, bDD2=3) ._br_TRAF(brip=4, bciap=6, zfinger=2) ._br_cIAP(btraf=6)  (default)

1622. r1539
   cIAP(btraf=None) + C8(bf=1, state='A') ._br_CYLD(btraf=2, state='U') ._br_RIP1(bDD=3, btraf=4, bRHIM=1, bMLKL=None, state='ub') ._br_TNFR1(blig=None, bDD=5) ._br_TRADD(bDD1=5, bDD2=3) ._br_TRAF(brip=4, bciap=None, zfinger=2) <=> C8(bf=1, state='A') ._br_CYLD(btraf=2, state='U') ._br_RIP1(bDD=3, btraf=4, bRHIM=1, bMLKL=None, state='ub') ._br_TNFR1(blig=None, bDD=5) ._br_TRADD(bDD1=5, bDD2=3) ._br_TRAF(brip=4, bciap=6, zfinger=2) ._br_cIAP(btraf=6)  (default)

1623. r1561
   FADD(bDD=None, bDED1=1, bDED2=2) ._br_flip_L(bDED=2) ._br_proC8(bDED=1) + C8(bf=1, state='A') ._br_CYLD(btraf=2, state='U') ._br_RIP1(bDD=3, btraf=4, bRHIM=1, bMLKL=None, state='ub') ._br_TNFR1(blig=None, bDD=5) ._br_TRADD(bDD1=5, bDD2=3) ._br_TRAF(brip=4, bciap=6, zfinger=2) ._br_cIAP(btraf=6) => CYLD(btraf=1, state='U') ._br_TRAF(brip=None, bciap=2, zfinger=1) ._br_cIAP(btraf=2) + TNFR1(blig=None, bDD=1) ._br_TRADD(bDD1=1, bDD2=None) + C8(bf=1, state='A') ._br_FADD(bDD=2, bDED1=3, bDED2=4) ._br_RIP1(bDD=2, btraf=None, bRHIM=1, bMLKL=None, state='ub') ._br_flip_L(bDED=4) ._br_proC8(bDED=3)  (default)

1624. r1562
   FADD(bDD=None, bDED1=1, bDED2=2) ._br_flip_L(bDED=1) ._br_proC8(bDED=2) + C8(bf=1, state='A') ._br_CYLD(btraf=2, state='U') ._br_RIP1(bDD=3, btraf=4, bRHIM=1, bMLKL=None, state='ub') ._br_TNFR1(blig=None, bDD=5) ._br_TRADD(bDD1=5, bDD2=3) ._br_TRAF(brip=4, bciap=6, zfinger=2) ._br_cIAP(btraf=6) => CYLD(btraf=1, state='U') ._br_TRAF(brip=None, bciap=2, zfinger=1) ._br_cIAP(btraf=2) + TNFR1(blig=None, bDD=1) ._br_TRADD(bDD1=1, bDD2=None) + C8(bf=1, state='A') ._br_FADD(bDD=2, bDED1=3, bDED2=4) ._br_RIP1(bDD=2, btraf=None, bRHIM=1, bMLKL=None, state='ub') ._br_flip_L(bDED=3) ._br_proC8(bDED=4)  (default)

1625. r1563
   FADD(bDD=None, bDED1=1, bDED2=2) ._br_proC8(bDED=2) ._br_proC8(bDED=1) + C8(bf=1, state='A') ._br_CYLD(btraf=2, state='U') ._br_RIP1(bDD=3, btraf=4, bRHIM=1, bMLKL=None, state='ub') ._br_TNFR1(blig=None, bDD=5) ._br_TRADD(bDD1=5, bDD2=3) ._br_TRAF(brip=4, bciap=6, zfinger=2) ._br_cIAP(btraf=6) => CYLD(btraf=1, state='U') ._br_TRAF(brip=None, bciap=2, zfinger=1) ._br_cIAP(btraf=2) + TNFR1(blig=None, bDD=1) ._br_TRADD(bDD1=1, bDD2=None) + C8(bf=1, state='A') ._br_FADD(bDD=2, bDED1=3, bDED2=4) ._br_RIP1(bDD=2, btraf=None, bRHIM=1, bMLKL=None, state='ub') ._br_proC8(bDED=4) ._br_proC8(bDED=3)  (default)

1626. r1557
   FADD(bDD=None, bDED1=1, bDED2=2) ._br_flip_L(bDED=2) ._br_proC8(bDED=1) + C8(bf=1, state='A') ._br_RIP1(bDD=2, btraf=3, bRHIM=1, bMLKL=None, state='ub') ._br_TNFR1(blig=None, bDD=4) ._br_TRADD(bDD1=4, bDD2=2) ._br_TRAF(brip=3, bciap=5, zfinger=None) ._br_cIAP(btraf=5) => TRAF(brip=None, bciap=1, zfinger=None) ._br_cIAP(btraf=1) + TNFR1(blig=None, bDD=1) ._br_TRADD(bDD1=1, bDD2=None) + C8(bf=1, state='A') ._br_FADD(bDD=2, bDED1=3, bDED2=4) ._br_RIP1(bDD=2, btraf=None, bRHIM=1, bMLKL=None, state='ub') ._br_flip_L(bDED=4) ._br_proC8(bDED=3)  (default)

1627. r1558
   FADD(bDD=None, bDED1=1, bDED2=2) ._br_flip_L(bDED=1) ._br_proC8(bDED=2) + C8(bf=1, state='A') ._br_RIP1(bDD=2, btraf=3, bRHIM=1, bMLKL=None, state='ub') ._br_TNFR1(blig=None, bDD=4) ._br_TRADD(bDD1=4, bDD2=2) ._br_TRAF(brip=3, bciap=5, zfinger=None) ._br_cIAP(btraf=5) => TRAF(brip=None, bciap=1, zfinger=None) ._br_cIAP(btraf=1) + TNFR1(blig=None, bDD=1) ._br_TRADD(bDD1=1, bDD2=None) + C8(bf=1, state='A') ._br_FADD(bDD=2, bDED1=3, bDED2=4) ._br_RIP1(bDD=2, btraf=None, bRHIM=1, bMLKL=None, state='ub') ._br_flip_L(bDED=3) ._br_proC8(bDED=4)  (default)

1628. r1559
   FADD(bDD=None, bDED1=1, bDED2=2) ._br_proC8(bDED=2) ._br_proC8(bDED=1) + C8(bf=1, state='A') ._br_RIP1(bDD=2, btraf=3, bRHIM=1, bMLKL=None, state='ub') ._br_TNFR1(blig=None, bDD=4) ._br_TRADD(bDD1=4, bDD2=2) ._br_TRAF(brip=3, bciap=5, zfinger=None) ._br_cIAP(btraf=5) => TRAF(brip=None, bciap=1, zfinger=None) ._br_cIAP(btraf=1) + TNFR1(blig=None, bDD=1) ._br_TRADD(bDD1=1, bDD2=None) + C8(bf=1, state='A') ._br_FADD(bDD=2, bDED1=3, bDED2=4) ._br_RIP1(bDD=2, btraf=None, bRHIM=1, bMLKL=None, state='ub') ._br_proC8(bDED=4) ._br_proC8(bDED=3)  (default)

1629. r1597
   CYLD(btraf=None, state='U') + C8(bf=1, state='A') ._br_RIP1(bDD=2, btraf=3, bRHIM=1, bMLKL=None, state='ub') ._br_TNFR1(blig=None, bDD=4) ._br_TRADD(bDD1=4, bDD2=2) ._br_TRAF(brip=3, bciap=None, zfinger=None) <=> C8(bf=1, state='A') ._br_CYLD(btraf=2, state='U') ._br_RIP1(bDD=3, btraf=4, bRHIM=1, bMLKL=None, state='ub') ._br_TNFR1(blig=None, bDD=5) ._br_TRADD(bDD1=5, bDD2=3) ._br_TRAF(brip=4, bciap=None, zfinger=2)  (default)

1630. r1605
   FADD(bDD=None, bDED1=1, bDED2=2) ._br_flip_L(bDED=2) ._br_proC8(bDED=1) + C8(bf=1, state='A') ._br_CYLD(btraf=2, state='U') ._br_RIP1(bDD=3, btraf=4, bRHIM=1, bMLKL=None, state='ub') ._br_TNFR1(blig=None, bDD=5) ._br_TRADD(bDD1=5, bDD2=3) ._br_TRAF(brip=4, bciap=None, zfinger=2) => CYLD(btraf=1, state='U') ._br_TRAF(brip=None, bciap=None, zfinger=1) + TNFR1(blig=None, bDD=1) ._br_TRADD(bDD1=1, bDD2=None) + C8(bf=1, state='A') ._br_FADD(bDD=2, bDED1=3, bDED2=4) ._br_RIP1(bDD=2, btraf=None, bRHIM=1, bMLKL=None, state='ub') ._br_flip_L(bDED=4) ._br_proC8(bDED=3)  (default)

1631. r1606
   FADD(bDD=None, bDED1=1, bDED2=2) ._br_flip_L(bDED=1) ._br_proC8(bDED=2) + C8(bf=1, state='A') ._br_CYLD(btraf=2, state='U') ._br_RIP1(bDD=3, btraf=4, bRHIM=1, bMLKL=None, state='ub') ._br_TNFR1(blig=None, bDD=5) ._br_TRADD(bDD1=5, bDD2=3) ._br_TRAF(brip=4, bciap=None, zfinger=2) => CYLD(btraf=1, state='U') ._br_TRAF(brip=None, bciap=None, zfinger=1) + TNFR1(blig=None, bDD=1) ._br_TRADD(bDD1=1, bDD2=None) + C8(bf=1, state='A') ._br_FADD(bDD=2, bDED1=3, bDED2=4) ._br_RIP1(bDD=2, btraf=None, bRHIM=1, bMLKL=None, state='ub') ._br_flip_L(bDED=3) ._br_proC8(bDED=4)  (default)

1632. r1607
   FADD(bDD=None, bDED1=1, bDED2=2) ._br_proC8(bDED=2) ._br_proC8(bDED=1) + C8(bf=1, state='A') ._br_CYLD(btraf=2, state='U') ._br_RIP1(bDD=3, btraf=4, bRHIM=1, bMLKL=None, state='ub') ._br_TNFR1(blig=None, bDD=5) ._br_TRADD(bDD1=5, bDD2=3) ._br_TRAF(brip=4, bciap=None, zfinger=2) => CYLD(btraf=1, state='U') ._br_TRAF(brip=None, bciap=None, zfinger=1) + TNFR1(blig=None, bDD=1) ._br_TRADD(bDD1=1, bDD2=None) + C8(bf=1, state='A') ._br_FADD(bDD=2, bDED1=3, bDED2=4) ._br_RIP1(bDD=2, btraf=None, bRHIM=1, bMLKL=None, state='ub') ._br_proC8(bDED=4) ._br_proC8(bDED=3)  (default)

1633. r1603
   FADD(bDD=None, bDED1=1, bDED2=2) ._br_proC8(bDED=2) ._br_proC8(bDED=1) + C8(bf=1, state='A') ._br_RIP1(bDD=2, btraf=3, bRHIM=1, bMLKL=None, state='ub') ._br_TNFR1(blig=None, bDD=4) ._br_TRADD(bDD1=4, bDD2=2) ._br_TRAF(brip=3, bciap=None, zfinger=None) => TRAF(brip=None, bciap=None, zfinger=None) + TNFR1(blig=None, bDD=1) ._br_TRADD(bDD1=1, bDD2=None) + C8(bf=1, state='A') ._br_FADD(bDD=2, bDED1=3, bDED2=4) ._br_RIP1(bDD=2, btraf=None, bRHIM=1, bMLKL=None, state='ub') ._br_proC8(bDED=4) ._br_proC8(bDED=3)  (default)

1634. r7
   BidK(bf=None) + Bid(bf=None, state='U') <=> Bid(bf=1, state='U') ._br_BidK(bf=1)  (default)

1635. r14
   Bid(bf=1, state='U') ._br_BidK(bf=1) => BidK(bf=None) + Bid(bf=None, state='po4')  (default)

1636. r23
   RIP1(bDD=None, btraf=None, bRHIM=None, bMLKL=None, state='unmod') + Bid(bf=None, state='po4') <=> Bid(bf=1, state='po4') ._br_RIP1(bDD=None, btraf=None, bRHIM=1, bMLKL=None, state='unmod')  (default)

1637. r33
   proC8(bDED=None) + Bid(bf=1, state='po4') ._br_RIP1(bDD=None, btraf=None, bRHIM=1, bMLKL=None, state='unmod') <=> Bid(bf=1, state='po4') ._br_RIP1(bDD=2, btraf=None, bRHIM=1, bMLKL=None, state='unmod') ._br_proC8(bDED=2)  (default)

1638. r82
   Bid(bf=1, state='po4') ._br_RIP1(bDD=2, btraf=None, bRHIM=1, bMLKL=None, state='unmod') ._br_proC8(bDED=2) => NSC(bnfkb=None)  (default)

1639. r608
   RIP1(bDD=1, btraf=None, bRHIM=None, bMLKL=None, state='unmod') ._br_TNFR1(blig=None, bDD=2) ._br_TRADD(bDD1=2, bDD2=1) + FADD(bDD=None, bDED1=1, bDED2=2) ._br_flip_L(bDED=2) ._br_proC8(bDED=1) => TNFR1(blig=None, bDD=1) ._br_TRADD(bDD1=1, bDD2=None) + FADD(bDD=1, bDED1=2, bDED2=3) ._br_RIP1(bDD=1, btraf=None, bRHIM=None, bMLKL=None, state='unmod') ._br_flip_L(bDED=3) ._br_proC8(bDED=2)  (default)

1640. r609
   RIP1(bDD=1, btraf=None, bRHIM=None, bMLKL=None, state='unmod') ._br_TNFR1(blig=None, bDD=2) ._br_TRADD(bDD1=2, bDD2=1) + FADD(bDD=None, bDED1=1, bDED2=2) ._br_flip_L(bDED=1) ._br_proC8(bDED=2) => TNFR1(blig=None, bDD=1) ._br_TRADD(bDD1=1, bDD2=None) + FADD(bDD=1, bDED1=2, bDED2=3) ._br_RIP1(bDD=1, btraf=None, bRHIM=None, bMLKL=None, state='unmod') ._br_flip_L(bDED=2) ._br_proC8(bDED=3)  (default)

1641. r617
   Bid(bf=1, state='po4') ._br_RIP1(bDD=2, btraf=None, bRHIM=1, bMLKL=None, state='unmod') ._br_TNFR1(blig=None, bDD=3) ._br_TRADD(bDD1=3, bDD2=2) + FADD(bDD=None, bDED1=1, bDED2=2) ._br_flip_L(bDED=2) ._br_proC8(bDED=1) => TNFR1(blig=None, bDD=1) ._br_TRADD(bDD1=1, bDD2=None) + Bid(bf=1, state='po4') ._br_FADD(bDD=2, bDED1=3, bDED2=4) ._br_RIP1(bDD=2, btraf=None, bRHIM=1, bMLKL=None, state='unmod') ._br_flip_L(bDED=4) ._br_proC8(bDED=3)  (default)

1642. r618
   Bid(bf=1, state='po4') ._br_RIP1(bDD=2, btraf=None, bRHIM=1, bMLKL=None, state='unmod') ._br_TNFR1(blig=None, bDD=3) ._br_TRADD(bDD1=3, bDD2=2) + FADD(bDD=None, bDED1=1, bDED2=2) ._br_flip_L(bDED=1) ._br_proC8(bDED=2) => TNFR1(blig=None, bDD=1) ._br_TRADD(bDD1=1, bDD2=None) + Bid(bf=1, state='po4') ._br_FADD(bDD=2, bDED1=3, bDED2=4) ._br_RIP1(bDD=2, btraf=None, bRHIM=1, bMLKL=None, state='unmod') ._br_flip_L(bDED=3) ._br_proC8(bDED=4)  (default)

1643. r771
   FADD(bDD=None, bDED1=1, bDED2=2) ._br_flip_L(bDED=2) ._br_proC8(bDED=1) + Bid(bf=1, state='po4') ._br_RIP1(bDD=2, btraf=3, bRHIM=1, bMLKL=None, state='ub') ._br_TNFR1(blig=None, bDD=4) ._br_TRADD(bDD1=4, bDD2=2) ._br_TRAF(brip=3, bciap=None, zfinger=None) => TRAF(brip=None, bciap=None, zfinger=None) + TNFR1(blig=None, bDD=1) ._br_TRADD(bDD1=1, bDD2=None) + Bid(bf=1, state='po4') ._br_FADD(bDD=2, bDED1=3, bDED2=4) ._br_RIP1(bDD=2, btraf=None, bRHIM=1, bMLKL=None, state='ub') ._br_flip_L(bDED=4) ._br_proC8(bDED=3)  (default)

1644. r772
   FADD(bDD=None, bDED1=1, bDED2=2) ._br_flip_L(bDED=1) ._br_proC8(bDED=2) + Bid(bf=1, state='po4') ._br_RIP1(bDD=2, btraf=3, bRHIM=1, bMLKL=None, state='ub') ._br_TNFR1(blig=None, bDD=4) ._br_TRADD(bDD1=4, bDD2=2) ._br_TRAF(brip=3, bciap=None, zfinger=None) => TRAF(brip=None, bciap=None, zfinger=None) + TNFR1(blig=None, bDD=1) ._br_TRADD(bDD1=1, bDD2=None) + Bid(bf=1, state='po4') ._br_FADD(bDD=2, bDED1=3, bDED2=4) ._br_RIP1(bDD=2, btraf=None, bRHIM=1, bMLKL=None, state='ub') ._br_flip_L(bDED=3) ._br_proC8(bDED=4)  (default)

1645. r779
   FADD(bDD=None, bDED1=1, bDED2=2) ._br_flip_L(bDED=2) ._br_proC8(bDED=1) + RIP1(bDD=1, btraf=3, bRHIM=2, bMLKL=None, state='ub') ._br_RIP3(bRHIM=2, state='unmod') ._br_TNFR1(blig=None, bDD=4) ._br_TRADD(bDD1=4, bDD2=1) ._br_TRAF(brip=3, bciap=None, zfinger=None) => TRAF(brip=None, bciap=None, zfinger=None) + TNFR1(blig=None, bDD=1) ._br_TRADD(bDD1=1, bDD2=None) + FADD(bDD=1, bDED1=2, bDED2=3) ._br_RIP1(bDD=1, btraf=None, bRHIM=4, bMLKL=None, state='ub') ._br_RIP3(bRHIM=4, state='unmod') ._br_flip_L(bDED=3) ._br_proC8(bDED=2)  (default)

1646. r780
   FADD(bDD=None, bDED1=1, bDED2=2) ._br_flip_L(bDED=1) ._br_proC8(bDED=2) + RIP1(bDD=1, btraf=3, bRHIM=2, bMLKL=None, state='ub') ._br_RIP3(bRHIM=2, state='unmod') ._br_TNFR1(blig=None, bDD=4) ._br_TRADD(bDD1=4, bDD2=1) ._br_TRAF(brip=3, bciap=None, zfinger=None) => TRAF(brip=None, bciap=None, zfinger=None) + TNFR1(blig=None, bDD=1) ._br_TRADD(bDD1=1, bDD2=None) + FADD(bDD=1, bDED1=2, bDED2=3) ._br_RIP1(bDD=1, btraf=None, bRHIM=4, bMLKL=None, state='ub') ._br_RIP3(bRHIM=4, state='unmod') ._br_flip_L(bDED=2) ._br_proC8(bDED=3)  (default)

1647. r973
   FADD(bDD=None, bDED1=1, bDED2=2) ._br_flip_L(bDED=2) ._br_proC8(bDED=1) + RIP1(bDD=1, btraf=3, bRHIM=2, bMLKL=None, state='ub') ._br_RIP3(bRHIM=2, state='po4') ._br_TNFR1(blig=None, bDD=4) ._br_TRADD(bDD1=4, bDD2=1) ._br_TRAF(brip=3, bciap=None, zfinger=None) => TRAF(brip=None, bciap=None, zfinger=None) + TNFR1(blig=None, bDD=1) ._br_TRADD(bDD1=1, bDD2=None) + FADD(bDD=1, bDED1=2, bDED2=3) ._br_RIP1(bDD=1, btraf=None, bRHIM=4, bMLKL=None, state='ub') ._br_RIP3(bRHIM=4, state='po4') ._br_flip_L(bDED=3) ._br_proC8(bDED=2)  (default)

1648. r974
   FADD(bDD=None, bDED1=1, bDED2=2) ._br_flip_L(bDED=1) ._br_proC8(bDED=2) + RIP1(bDD=1, btraf=3, bRHIM=2, bMLKL=None, state='ub') ._br_RIP3(bRHIM=2, state='po4') ._br_TNFR1(blig=None, bDD=4) ._br_TRADD(bDD1=4, bDD2=1) ._br_TRAF(brip=3, bciap=None, zfinger=None) => TRAF(brip=None, bciap=None, zfinger=None) + TNFR1(blig=None, bDD=1) ._br_TRADD(bDD1=1, bDD2=None) + FADD(bDD=1, bDED1=2, bDED2=3) ._br_RIP1(bDD=1, btraf=None, bRHIM=4, bMLKL=None, state='ub') ._br_RIP3(bRHIM=4, state='po4') ._br_flip_L(bDED=2) ._br_proC8(bDED=3)  (default)

1649. r1410
   FADD(bDD=None, bDED1=1, bDED2=2) ._br_flip_L(bDED=2) ._br_proC8(bDED=1) + C8(bf=1, state='A') ._br_RIP1(bDD=2, btraf=None, bRHIM=1, bMLKL=None, state='unmod') ._br_TNFR1(blig=None, bDD=3) ._br_TRADD(bDD1=3, bDD2=2) => TNFR1(blig=None, bDD=1) ._br_TRADD(bDD1=1, bDD2=None) + C8(bf=1, state='A') ._br_FADD(bDD=2, bDED1=3, bDED2=4) ._br_RIP1(bDD=2, btraf=None, bRHIM=1, bMLKL=None, state='unmod') ._br_flip_L(bDED=4) ._br_proC8(bDED=3)  (default)

1650. r1411
   FADD(bDD=None, bDED1=1, bDED2=2) ._br_flip_L(bDED=1) ._br_proC8(bDED=2) + C8(bf=1, state='A') ._br_RIP1(bDD=2, btraf=None, bRHIM=1, bMLKL=None, state='unmod') ._br_TNFR1(blig=None, bDD=3) ._br_TRADD(bDD1=3, bDD2=2) => TNFR1(blig=None, bDD=1) ._br_TRADD(bDD1=1, bDD2=None) + C8(bf=1, state='A') ._br_FADD(bDD=2, bDED1=3, bDED2=4) ._br_RIP1(bDD=2, btraf=None, bRHIM=1, bMLKL=None, state='unmod') ._br_flip_L(bDED=3) ._br_proC8(bDED=4)  (default)

1651. r1493
   FADD(bDD=None, bDED1=1, bDED2=2) ._br_flip_L(bDED=2) ._br_proC8(bDED=1) + C8(bf=1, state='A') ._br_RIP1(bDD=2, btraf=3, bRHIM=1, bMLKL=None, state='unmod') ._br_TNFR1(blig=None, bDD=4) ._br_TRADD(bDD1=4, bDD2=2) ._br_TRAF(brip=3, bciap=None, zfinger=None) => TRAF(brip=None, bciap=None, zfinger=None) + TNFR1(blig=None, bDD=1) ._br_TRADD(bDD1=1, bDD2=None) + C8(bf=1, state='A') ._br_FADD(bDD=2, bDED1=3, bDED2=4) ._br_RIP1(bDD=2, btraf=None, bRHIM=1, bMLKL=None, state='unmod') ._br_flip_L(bDED=4) ._br_proC8(bDED=3)  (default)

1652. r1494
   FADD(bDD=None, bDED1=1, bDED2=2) ._br_flip_L(bDED=1) ._br_proC8(bDED=2) + C8(bf=1, state='A') ._br_RIP1(bDD=2, btraf=3, bRHIM=1, bMLKL=None, state='unmod') ._br_TNFR1(blig=None, bDD=4) ._br_TRADD(bDD1=4, bDD2=2) ._br_TRAF(brip=3, bciap=None, zfinger=None) => TRAF(brip=None, bciap=None, zfinger=None) + TNFR1(blig=None, bDD=1) ._br_TRADD(bDD1=1, bDD2=None) + C8(bf=1, state='A') ._br_FADD(bDD=2, bDED1=3, bDED2=4) ._br_RIP1(bDD=2, btraf=None, bRHIM=1, bMLKL=None, state='unmod') ._br_flip_L(bDED=3) ._br_proC8(bDED=4)  (default)

1653. r1601
   FADD(bDD=None, bDED1=1, bDED2=2) ._br_flip_L(bDED=2) ._br_proC8(bDED=1) + C8(bf=1, state='A') ._br_RIP1(bDD=2, btraf=3, bRHIM=1, bMLKL=None, state='ub') ._br_TNFR1(blig=None, bDD=4) ._br_TRADD(bDD1=4, bDD2=2) ._br_TRAF(brip=3, bciap=None, zfinger=None) => TRAF(brip=None, bciap=None, zfinger=None) + TNFR1(blig=None, bDD=1) ._br_TRADD(bDD1=1, bDD2=None) + C8(bf=1, state='A') ._br_FADD(bDD=2, bDED1=3, bDED2=4) ._br_RIP1(bDD=2, btraf=None, bRHIM=1, bMLKL=None, state='ub') ._br_flip_L(bDED=4) ._br_proC8(bDED=3)  (default)

1654. r1602
   FADD(bDD=None, bDED1=1, bDED2=2) ._br_flip_L(bDED=1) ._br_proC8(bDED=2) + C8(bf=1, state='A') ._br_RIP1(bDD=2, btraf=3, bRHIM=1, bMLKL=None, state='ub') ._br_TNFR1(blig=None, bDD=4) ._br_TRADD(bDD1=4, bDD2=2) ._br_TRAF(brip=3, bciap=None, zfinger=None) => TRAF(brip=None, bciap=None, zfinger=None) + TNFR1(blig=None, bDD=1) ._br_TRADD(bDD1=1, bDD2=None) + C8(bf=1, state='A') ._br_FADD(bDD=2, bDED1=3, bDED2=4) ._br_RIP1(bDD=2, btraf=None, bRHIM=1, bMLKL=None, state='ub') ._br_flip_L(bDED=3) ._br_proC8(bDED=4)  (default)